Listeria_monocytogenes_J0161_FSL_R2_499 (opencobra/cobratoolbox): Reactions with no subsystem
Organism: Listeria monocytogenes J0161
1 reaction.

reaction | equation | compartment | EC | gene rule | PMID
biomass205 | 37.16 Water + 0.0079397 Nicotinamide adenine dinucleotide phosphate + 0.0079397 acyl carrier protein + 0.0079397 Coenzyme A + 0.0079397 Thiamine diphosphate + 0.0079397 S-Adenosyl-L-methionine + 41.2914 ATP + 0.0079397 Nicotinamide adenine dinucleotide + 0.042403 GTP + 0.26101 L-glutamate(1-) + 0.26101 L-glutamine + 0.013437 dTTP + 0.026124 CTP + 0.013437 dATP + 0.013437 dCTP + 0.013437 dGTP + 0.0079397 Adenosylcobalamin + 0.14833 L-aspartate(1-) + 0.0079397 Putrescine + 0.0079397 10-Formyltetrahydrofolate + 0.0079397 5,6,7,8-Tetrahydrofolate + 0.26756 L-alanine + 0.40933 Glycine + 0.081948 L-histidine + 0.34746 L-leucine + 0.18684 L-threonine + 0.0079397 2-Demethylmenaquinone 8 + 0.0079397 Menaquinone 8 + 0.056954 L-cysteine + 0.1934 L-argininium(1+) + 0.14833 L-asparagine + 0.0079397 calcium(2+) + 0.0079397 potassium + 0.0085871 Phosphatidylglycerol (dioctadecanoyl, n-C18:0) + 0.0085871 cardiolipin (tetraoctadecanoyl, n-C18:0) + 0.0085871 Phosphatidylglycerol (14-methyl-hexadecanoyl, anteiso-C17) + 0.0085871 cardiolipin (14-methyl-hexadecanoyl, anteiso-C17) + 0.0085871 Phosphatidylglycerol (15-methyl-hexadecanoyl, iso-C17) + 0.0085871 cardiolipin (15-methyl-hexadecanoyl, iso-C17) + 0.0079397 Co2+ + 0.028225 UTP + 0.0079397 Ubiquinone-8 + 0.0079397 Cu2+ + 0.0079397 Flavin adenine dinucleotide oxidized + 0.3237 L-lysinium(1+) + 0.0079397 Fe2+ + 0.0079397 Protoheme + 0.0079397 Fe3+ + 0.21675 L-serine + 0.1135 L-methionine + 0.0079397 Reduced glutathione + 0.17619 L-phenylalanine + 0.16103 L-proline + 0.11104 L-tyrosine + 0.27043 L-isoleucine + 0.0018061 Undecaprenyl diphosphate + 0.0079397 5-Methyltetrahydrofolate + 0.0079397 magnesium + 0.0079397 Mn2+ + 0.0018061 Peptidoglycan polymer (n subunits) + 0.0079397 Pyridoxal 5'-phosphate + 0.0085871 phosphatidylethanolamine (dioctadecanoyl, n-C18:0) + 0.0085871 Phosphatidylethanolamine (14-methyl-hexadecanoyl, anteiso-C17) + 0.0085871 Phosphatidylethanolamine (15-methyl-hexadecanoyl, iso-C17) + 0.0079397 Riboflavin + 0.0079397 Siroheme + 0.0079397 sulfate + 0.0079397 Spermidine + 0.0018061 Stearoyllipoteichoic acid (n=24), linked, unsubstituted + 0.0018061 Anteisoheptadecanoyllipoteichoic acid (n=24), linked, unsubstituted + 0.0018061 Isoheptadecanoyllipoteichoic acid (n=24), linked, unsubstituted + 0.0018061 Stearoyllipoteichoic acid (n=24), linked, glucose substituted + 0.0018061 Anteisoheptadecanoyllipoteichoic acid (n=24), linked, glucose substituted + 0.0018061 Isoheptadecanoyllipoteichoic acid (n=24), linked, glucose substituted + 0.0018061 Stearoyllipoteichoic acid (n=24), linked, D-alanine substituted + 0.0018061 Anteisoheptadecanoyllipoteichoic acid (n=24), linked, D-alanine substituted + 0.0018061 Isoheptadecanoyllipoteichoic acid (n=24), linked, D-alanine substituted + 0.0018061 minor teichoic acid (acetylgalactosamine glucose phosphate, n=30) + 0.0018061 Stearoyllipoteichoic acid (n=24), linked, N-acetyl-D-glucosamine + 0.0018061 Anteisoheptadecanoyllipoteichoic acid (n=24), linked, N-acetyl-D-glucosamine + 0.0018061 Isoheptadecanoyllipoteichoic acid (n=24), linked, N-acetyl-D-glucosamine + 0.0018061 glycerol teichoic acid (n=45), linked, D-ala substituted + 0.0018061 glycerol teichoic acid (n=45), linked, glucose substituted + 0.0018061 glycerol teichoic acid (n=45), linked, unsubstituted + 0.054496 L-tryptophan + 0.30772 L-valine + 0.0079397 Zinc + DNA replication + Protein biosynthesis + 0.0079397 Chloride + RNA transcription -> 41.257 proton + 41.2491 hydrogenphosphate + 0.18489 Diphosphate + 41.257 ADP + 0.0079397 apoprotein + 0.0079397 Cobinamide + Produced biomass + 0.0079397 5,6-Dimethylbenzimidazole + 0.0072242 Peptidoglycan polymer (n-1 subunits) | cytosol | - | - | -